Naphthalene degradation in Staphylococcus aureus M1037
Subsystem of AGORA2 Staphylococcus aureus M1037, a genome-scale metabolic model of Staphylococcus aureus M1037, version 2.01. It holds 3 reactions and 1 gene.

1. salicylate,NADH:oxygen oxidoreductase, EC 1.14.13.1
   4-Hydroxymethylsalicylate + 2 proton + Nicotinamide adenine dinucleotide - reduced + O2 → 4-Hydroxymethylcatechol + Carbon dioxide + Water + Nicotinamide adenine dinucleotide  (cytosol)
   Genes: U5A_RS15245

2. salicylate,NADH:oxygen oxidoreductase, EC 1.14.13.1
   2 proton + m-Cresotic acid + Nicotinamide adenine dinucleotide - reduced + O2 → 4-Methylcatechol + Carbon dioxide + Water + Nicotinamide adenine dinucleotide  (cytosol)
   Genes: U5A_RS15245

3. salicylate,NADH:oxygen oxidoreductase, EC 1.14.13.1
   3-Methylsalicylate + 2 proton + Nicotinamide adenine dinucleotide - reduced + O2 → 3-Methylcatechol + Carbon dioxide + Water + Nicotinamide adenine dinucleotide  (cytosol)
   Genes: U5A_RS15245